Serine Biosynthesis and Metabolism (PW340025)

Organism: Neisseria elongata subsp. glycolytica ATCC 29315
Category: Metabolic
Propagated by homology from PW000809

Description:
Serine biosynthesis is a major metabolic pathway in E. coli. Its end product, serine, is not only used in protein synthesis, but also as a precursor for the biosynthesis of glycine, cysteine, tryptophan, and phospholipids. In addition, it directly or indirectly serves as a source of one-carbon units for the biosynthesis of various compounds. The biosynthesis of serine starts with 3-phosphoglyceric acid being metabolized by a NAD driven D-3-phosphoglycerate dehydrogenase / α-ketoglutarate reductase resulting in the release of a NADH, a hydrogen ion and a phosphohydroxypyruvic acid. The latter compound then interacts with an L-glutamic acid through a 3-phosphoserine aminotransferase / phosphohydroxythreonine aminotransferase resulting in oxoglutaric acid and DL-D-phosphoserine. The DL-D-phosphoserine can also be imported into the cytoplasm through a phosphonate ABC transporter. The DL-D-phosphoserine is dephosphorylated by interacting with a water molecule through a phosphoserine phosphatase resulting in the release of a phosphate and an L-serine L-serine is then metabolized by being dehydrated through either a L-serine dehydratase 2 or a L-serine dehydratase 1 resulting in the release of a water molecule, a hydrogen ion and a 2-aminoacrylic acid. The latter compound is an isomer of a 2-iminopropanoate which reacts spontaneously with a water molecule and a hydrogen ion resulting in the release of Ammonium and pyruvic acid. Pyruvic acid then interacts with a coenzyme A through a NAD driven pyruvate dehydrogenase complex resulting in the release of a NADH, a carbon dioxide and an acetyl-CoA.